Lactobacillus acetotolerans strain UBA5317 (Tjmoutinho/Lactobacillus), a genome-scale metabolic model of Lactobacillus acetotolerans: subsystems with one or two reactions
The model file names no subsystems; reactions are grouped by the subsystem or pathway that their identifiers have in BiGG, VMH, KEGG or MetaCyc, so a group may be only a fragment of its pathway.

1. ATP:D-fructose-6-phosphate 1-phosphotransferase, EC 2.7.1.11
   ATP + D-fructose-6-phosphate <-> ADP + H+ + D-fructose-1,6-bisphosphate  (cytosol)
   Genes: 1600_._22_._peg_._331 or (1600_._22_._peg_._1095 or 1600_._22_._peg_._1096)
2. D-fructose-1,6-bisphosphate D-glyceraldehyde-3-phosphate-lyase (glycerone-phosphate-forming), EC 4.1.2.13
   D-fructose-1,6-bisphosphate <-> Glycerone-phosphate + Glyceraldehyde3-phosphate  (cytosol)
   Genes: 1600_._22_._peg_._732
Subsystem: Methane metabolism

1. diphosphate phosphohydrolase, EC 3.6.1.1
   H2O + PPi -> 2 Phosphate + H+  (cytosol)
   Genes: 1600_._22_._peg_._292
Subsystem: (aminomethyl)phosphonate degradation

1. D-erythrose 4-phosphate:NAD+ oxidoreductase, EC 1.2.1.72
   H2O + NAD + D-Erythrose4-phosphate -> NADH + 2 H+ + 4-Phosphoerythronate  (cytosol)
   Genes: 1600_._22_._peg_._454
2. Pyridoxal 5-phosphate synthase
   L-Glutamine + Glyceraldehyde3-phosphate + D-Ribulose5-phosphate -> 3 H2O + Phosphate + Pyridoxal phosphate + L-Glutamate + H+  (cytosol)
Subsystem: Vitamin B6 metabolism

1. N-Acetyl-beta-alanine amidohydrolase, EC 3.5.1.21
   H2O + N-Acetyl-beta-alanine <-> Acetate + beta-Alanine  (cytosol)
   Genes: 1600_._22_._peg_._890
Subsystem: beta-Alanine metabolism

1. CTP:ethanolamine-phosphate cytidylyltransferase, EC 2.7.7.14
   CTP + Ciliatine <-> PPi + H+ + CMPciliatine  (cytosol)
   Genes: 1600_._22_._peg_._751
Subsystem: Phosphonate and phosphinate metabolism

1. galactarate hydro-lyase (5-dehydro-4-deoxy-D-glucarate-forming), EC 4.2.1.42
   D-Mucic acid -> H2O + 5-Dehydro-4-deoxy-D-glucarate  (cytosol)
   Genes: 1600_._22_._peg_._1418
2. rxn07493, EC 2.7.7.-, 2.7.7.69
   Phosphate + H+ + GDP-L-galactose <-> GDP + L-Galactose 1-phosphate  (cytosol)
   Genes: 1600_._22_._peg_._315
Subsystem: Ascorbate and aldarate metabolism

1. ATP:acetate phosphotransferase, EC 2.7.2.1, 2.7.2.15
   ATP + Acetate <-> ADP + Acetylphosphate  (cytosol)
   Genes: 1600_._22_._peg_._1004
2. acetyl-CoA:phosphate acetyltransferase, EC 2.3.1.8
   Phosphate + Acetyl-CoA <-> CoA + Acetylphosphate  (cytosol)
   Genes: 1600_._22_._peg_._447
Subsystem: Taurine and hypotaurine metabolism

1. N-(D-1-carboxyethyl)-beta-alanine:NAD+ oxidoreductase (beta-alanine-forming), EC 1.5.1.26
   H2O + NAD + beta-Alanopine <-> NADH + Pyruvate + H+ + beta-Alanine  (cytosol)
   Genes: 1600_._22_._peg_._358
Subsystem: pyruvate fermentation to opines

1. acetaldehyde:NAD+ oxidoreductase (CoA-acetylating), EC 1.2.1.10
   NAD + CoA + Acetaldehyde <-> NADH + Acetyl-CoA + H+  (cytosol)
   Genes: 1600_._22_._peg_._859
Subsystem: Phenylalanine metabolism

1. Acetyl-CoA:acetyl-CoA C-acetyltransferase, EC 2.3.1.9
   2 Acetyl-CoA <-> CoA + Acetoacetyl-CoA  (cytosol)
   Genes: 1600_._22_._peg_._106 or 1600_._22_._peg_._106
2. primary_alcohol:NAD+ oxidoreductase, EC 1.1.1.1, 1.1.1.71
   NAD + 1-Alcohol <-> NADH + H+ + RCHO  (cytosol)
   Genes: 1600_._22_._peg_._859
Subsystem: Fatty Acid Degradation

1. rxn07312, EC 2.1.1.41
   S-Adenosyl-L-methionine + Cycloartenol <-> S-Adenosyl-homocysteine + H+ + 24-Methylenecycloartanol  (cytosol)
   Genes: 1600_._22_._peg_._359
2. S-Adenosyl-L-methionine:zymosterol C-methyltransferase, EC 2.1.1.41
   S-Adenosyl-L-methionine + Zymosterol <-> S-Adenosyl-homocysteine + H+ + Fecosterol  (cytosol)
   Genes: 1600_._22_._peg_._359
Subsystem: Steroid biosynthesis

1. Sphingomyelin cholinephosphohydrolase, EC 3.1.4.12
   H2O + Sphingomyelin <-> H+ + Ceramide + Phosphocholine  (cytosol)
   Genes: 1600_._22_._peg_._334
Subsystem: Sphingolipid metabolism

1. glycerol transport in/out via diffusion reversible
   Glycerol [cytosol] <-> Glycerol [extracellular]
   Genes: 1600_._22_._peg_._1113
Subsystem: glycerol degradation I

1. ATP:3'-dephospho-CoA 5-triphosphoribosyltransferase, EC 2.4.2.52, 2.7.8.25
   ATP + Dephospho-CoA <-> Adenine + 2'-(5''-triphosphoribosyl)-3'-dephospho-CoA  (cytosol)
   Genes: 1600_._22_._peg_._953
Subsystem: citrate lyase activation

1. rxn03762, EC 2.5.1.66
   L-Arginine + Glyceraldehyde3-phosphate <-> Phosphate + H+ + L-N2-(2-Carboxyethyl)arginine  (cytosol)
   Genes: 1600_._22_._peg_._773
Subsystem: Clavulanic acid biosynthesis

1. ATP:riboflavin 5'-phosphotransferase, EC 2.7.1.26
   ATP + Riboflavin <-> ADP + FMN + H+  (cytosol)
   Genes: 1600_._22_._peg_._392 and 1600_._22_._peg_._392
2. ATP:FMN adenylyltransferase, EC 2.7.7.2
   ATP + FMN -> PPi + FAD  (cytosol)
   Genes: 1600_._22_._peg_._392 and 1600_._22_._peg_._392
Subsystem: Riboflavin metabolism

1. Sedoheptulose 1,7-bisphosphate D-glyceraldehyde-3-phosphate-lyase, EC 4.1.2.-, 4.1.2.13
   Sedoheptulose 1,7-bisphosphate <-> Glycerone-phosphate + D-Erythrose4-phosphate  (cytosol)
   Genes: 1600_._22_._peg_._732
Subsystem: Carbon fixation in photosynthetic organisms

1. beta-Alanyl-N(pai)-methyl-L-histidine hydrolase, EC 3.4.13.20, 3.4.13.5
   H2O + Anserine <-> beta-Alanine + 1-Methylhistidine  (cytosol)
   Genes: 1600_._22_._peg_._1079
Subsystem: Histidine metabolism

1. Glycolate:NADP+ oxidoreductase, EC 1.1.1.26, 1.1.1.79
   NADP + Glycolate <-> NADPH + Glyoxalate + H+  (cytosol)
   Genes: 1600_._22_._peg_._344 and 1600_._22_._peg_._344
2. Glycolate:NAD+ oxidoreductase, EC 1.1.1.26, 1.1.1.29, 1.1.99.14
   NAD + Glycolate <-> NADH + Glyoxalate + H+  (cytosol)
   Genes: (1600_._22_._peg_._344 and 1600_._22_._peg_._344) or 1600_._22_._peg_._344
Subsystem: Glyoxylate and dicarboxylate metabolism

1. acetyl-CoA:acetoacetyl-CoA C-acetyltransferase (thioester-hydrolysing, carboxymethyl-forming), EC 2.3.3.10, 4.1.3.5
   H2O + Acetyl-CoA + Acetoacetyl-CoA -> CoA + H+ + HMG-CoA  (cytosol)
   Genes: 1600_._22_._peg_._104
Subsystem: Synthesis and degradation of ketone bodies

1. rxn07261, EC 2.7.8.1
   CMP + 2 H+ + Plasmenylethanolamine <-> CDPethanolamine + 1-Alkenyl-2-acylglycerol  (cytosol)
   Genes: 1600_._22_._peg_._1195
2. CDPethanolamine:1-alkyl-2-acylglycerol ethanolaminephosphotransferase, EC 2.7.8.1
   CDPethanolamine + 1-Alkyl-2-acylglycerol <-> CMP + 2 H+ + 1-Alkyl-2-acylglycerophosphoethanolamine  (cytosol)
   Genes: 1600_._22_._peg_._1195
Subsystem: Ether lipid metabolism

1. UDP galactose:undecaprenyl-phosphate galactose phosphotransferase, EC 2.7.8.6
   UDP-galactose + Undecaprenylphosphate <-> UMP + alpha-D-Galactosyl-diphosphoundecaprenol  (cytosol)
   Genes: 1600_._22_._peg_._1400
Subsystem: succinoglycan biosynthesis

1. 6-Amino-2-oxohexanoate cyclation
   2-Oxo-6-aminocaproate -> H2O + H+ + delta1-Piperideine-2-carboxylate  (cytosol)
2. N2-(D-1-carboxylethyl)-L-lysine:NADP+ oxidoreductase (L-lysine-forming), EC 1.5.1.16
   H2O + NADP + Lysopine <-> NADPH + Pyruvate + L-Lysine + H+  (cytosol)
   Genes: 1600_._22_._peg_._1018
Subsystem: Lysine degradation

1. S-Adenosyl-L-methionine:5,7,4'-trihydroxyflavone 4'-O-methyltransferase, EC 2.1.1.75
   S-Adenosyl-L-methionine + Apigenin <-> S-Adenosyl-homocysteine + H+ + Acacetin  (cytosol)
   Genes: 1600_._22_._peg_._513
Subsystem: Flavone and flavonol biosynthesis

1. (R)-Acetoin racemase, EC 5.1.2.4
   ACTN <-> (S)-Acetoin  (cytosol)
   Genes: 1600_._22_._peg_._202
Subsystem: Butanoate metabolism

1. Farnesyl diphosphate:Isopentenyl diphosphate farnesyl cistransferase, EC 2.5.1.-
   Isopentenyldiphosphate + Farnesyldiphosphate -> PPi + H+ + trans,trans,cis-Geranylgeranyl diphosphate  (cytosol)
   Genes: 1600_._22_._peg_._505
Subsystem: rubber biosynthesis

1. nitrite:NADP+ oxidoreductase, EC 1.7.1.2, 1.7.1.3
   H2O + NADP + Nitrite <-> NADPH + H+ + Nitrate  (cytosol)
   Genes: 1600_._22_._peg_._590
Subsystem: Nitrogen metabolism

1. dimethylallyl-diphosphate:leachianone-G 2''-dimethylallyltransferase, EC 2.5.1.71
   DMAPP + Leachianone G <-> PPi + H+ + Sophoraflavanone G  (cytosol)
   Genes: 1600_._22_._peg_._169
Subsystem: sophoraflavanone G biosynthesis

1. (2-naphthyl)methanol:NAD+ oxidoreductase, EC 1.1.1.1
   NAD + (2-Naphthyl)methanol <-> NADH + H+ + 2-Naphthaldehyde  (cytosol)
   Genes: 1600_._22_._peg_._859
2. 1-hydroxymethylnaphthalene:NAD+ oxidoreductase, EC 1.1.1.1
   NAD + 1-Naphthalenemethanol <-> NADH + H+ + 1-Naphthaldehyde  (cytosol)
   Genes: 1600_._22_._peg_._859
Subsystem: Naphthalene degradation

1. rxn11040, EC 1.1.1.343, 1.1.1.44
   NAD + 6-Phospho-D-gluconate <-> NADH + CO2 + D-Ribulose5-phosphate  (cytosol)
   Genes: 1600_._22_._peg_._1148
Subsystem: heterolactic fermentation

1. F(1)-ATPase, EC 3.6.3.14, 7.1.2.2
   ADP [cytosol] + Phosphate [cytosol] + 4 H+ [extracellular] <-> H2O [cytosol] + ATP [cytosol] + 3 H+ [cytosol]
   Genes: 1600_._22_._peg_._957 and 1600_._22_._peg_._958 and 1600_._22_._peg_._959 and 1600_._22_._peg_._960 and 1600_._22_._peg_._961
Subsystem: ATP biosynthesis

1. alanine racemase, EC 5.1.1.1
   L-Alanine <-> D-Alanine  (cytosol)
   Genes: 1600_._22_._peg_._159 or 1600_._22_._peg_._1137
2. D-AlanineD-Alanine ligase (ADP-forming), EC 6.3.2.4
   ATP + 2 D-Alanine -> ADP + Phosphate + H+ + Ala-Ala  (cytosol)
Subsystem: D-Alanine metabolism

1. CTP:3-deoxy-D-manno-octulosonate cytidylyltransferase, EC 2.7.7.38
   CTP + KDO -> PPi + H+ + CMP-KDO  (cytosol)
   Genes: 1600_._22_._peg_._504
Subsystem: Lipopolysaccharide biosynthesis

1. D-lactate dehydrogenase, EC 1.1.-.-, 1.1.2.4, 1.1.5.-
   D-Lactate + Ubiquinone-8 -> Pyruvate + Ubiquinol-8  (cytosol)
   Genes: 1600_._22_._peg_._610
Subsystem: superpathway of methylglyoxal degradation

1. 2'-hydroxybiphenyl-2-sulfinate sulfohydrolase, EC 3.13.1.3
   H2O + 2'-Hydroxybiphenyl-2-sulfinate <-> Sulfite + 2-Biphenylol  (cytosol)
   Genes: 1600_._22_._peg_._1316
Subsystem: dibenzothiophene desulfurization

1. violaxanthin-neoxanthin isomerase (epoxide-opening), EC 5.3.99.9
   Violaxanthin <-> Neoxanthin  (cytosol)
   Genes: 1600_._22_._peg_._267
2. violaxanthin-neoxanthin isomerase (epoxide-opening), EC 5.3.99.9
   9'-cis-Neoxanthin <-> 9-cis-Violaxanthin  (cytosol)
   Genes: 1600_._22_._peg_._267
Subsystem: Carotenoid biosynthesis

1. (Z)-phenylacetaldehyde-oxime hydro-lyase, EC 4.99.1.7
   (Z)-Phenylacetaldehyde oxime <-> H2O + Benzyl cyanide  (cytosol)
   Genes: 1600_._22_._peg_._159
Subsystem: Cyanoamino acid metabolism

1. fumarate reductase complex (i.e. FRD, involved in anaerobic respiration, repressed in aerobic respiration), EC 1.3.5.1, 1.3.99.1
   Succinate + Ubiquinone-8 <-> Fumarate + Ubiquinol-8  (cytosol)
   Genes: 1600_._22_._peg_._135
Subsystem: aerobic respiration I (cytochrome c)

1. Trichloroethanol:NAD+ oxidoreductase, EC 1.1.1.1
   NADH + H+ + Chloral hydrate <-> H2O + NAD + Trichloroethanol  (cytosol)
   Genes: 1600_._22_._peg_._859
Subsystem: Metabolism of xenobiotics by cytochrome P450

1. ATP:glycerol 3-phosphotransferase, EC 2.7.1.30
   ATP + Glycerol <-> ADP + H+ + Glycerol-3-phosphate  (cytosol)
   Genes: 1600_._22_._peg_._558
2. Glycerol:NAD+ oxidoreductase, EC 1.1.1.-, 1.1.1.1, 1.1.1.21
   NAD + Glycerol <-> NADH + H+ + D-Glyceraldehyde  (cytosol)
   Genes: 1600_._22_._peg_._859
Subsystem: Glycerolipid metabolism

1. CMP-N-acetylneuraminate:alpha-N-acetylneuraminyl-2,3-beta-D-galactoside alpha-2,8-N-acetylneuraminyltransferase, EC 2.4.99.8
   CMP-N-acetylneuraminate + GM3 <-> CMP + H+ + GD3  (cytosol)
   Genes: 1600_._22_._peg_._1239
Subsystem: Glycosphingolipid biosynthesis - ganglio series

1. rxn02604, EC 3.2.1.119
   Mandelonitrile + Vicianose <-> H2O + (R)-Vicianin  (cytosol)
   Genes: 1600_._22_._peg_._829
Subsystem: vicianin bioactivation

1. Succinate:(acceptor) oxidoreductase, EC 1.3.99.1
   Fumarate + FADH2 -> FAD + Succinate + H+  (cytosol)
   Genes: 1600_._22_._peg_._135
Subsystem: Carbon fixation pathways in prokaryotes

1. 5'-deoxy-5-fluorocytidine aminohydrolase, EC 3.5.4.5
   H2O + H+ + 5'-Deoxy-5-fluorocytidine <-> NH3 + Doxifluridine  (cytosol)
   Genes: 1600_._22_._peg_._1242
Subsystem: Drug metabolism - other enzymes

1. methyloxaloacetate carboxy-lyase (2-oxobutanoate-forming), EC 4.1.1.3
   CO2 + 2-Oxobutyrate <-> H+ + Methyloxaloacetate  (cytosol)
   Genes: 1600_._22_._peg_._237 or 1600_._22_._peg_._648
Subsystem: C5-Branched dibasic acid metabolism

1. 4-Hydroxyphenylpyruvate:oxygen oxidoreductase (decarboxylating), EC 1.2.3.13
   O2 + 2 p-hydroxyphenylpyruvate <-> 2 CO2 + 2 4-Hydroxyphenylacetate  (cytosol)
   Genes: 1600_._22_._peg_._1149
2. 3,4-Dihydroxyphenylethyleneglycol:NAD+ oxidoreductase, EC 1.1.1.1
   NAD + 3,4-Dihydroxyphenylethyleneglycol <-> NADH + H+ + 3,4-Dihydroxymandelaldehyde  (cytosol)
   Genes: 1600_._22_._peg_._859
Subsystem: Tyrosine metabolism

1. ATP:Sedoheptulose 7-phosphate 1-phosphotransferase, EC 2.7.1.11
   ATP + Sedoheptulose7-phosphate <-> ADP + H+ + Sedoheptulose 1,7-bisphosphate  (cytosol)
   Genes: 1600_._22_._peg_._331 or (1600_._22_._peg_._1095 or 1600_._22_._peg_._1096)
Subsystem: sedoheptulose bisphosphate bypass

1. D-glucose-6-phosphate:NADP+ 1-oxidoreductase, EC 1.1.1.363, 1.1.1.49
   NADP + D-glucose-6-phosphate <-> NADPH + H+ + 6-phospho-D-glucono-1-5-lactone  (cytosol)
   Genes: 1600_._22_._peg_._835
Subsystem: pentose phosphate pathway (oxidative branch) I

1. 7,8-dihydropteroate:L-glutamate ligase (ADP-forming), EC 6.3.2.12, 6.3.2.17
   ATP + L-Glutamate + Dihydropteroate -> ADP + Phosphate + H+ + Dihydrofolate  (cytosol)
   Genes: 1600_._22_._peg_._1182 and 1600_._22_._peg_._1182
2. Tetrahydrofolate:L-glutamate gamma-ligase (ADP-forming), EC 6.3.2.17
   ATP + L-Glutamate + Tetrahydrofolate -> ADP + Phosphate + H+ + THF-L-glutamate  (cytosol)
   Genes: 1600_._22_._peg_._1182 and 1600_._22_._peg_._1182
Subsystem: Folate biosynthesis

1. D-Arabinonate hydro-lyase, EC 4.2.1.5
   D-Arabinonate <-> H2O + 2-Dehydro-3-deoxy-D-xylonate  (cytosol)
   Genes: 1600_._22_._peg_._932 or 1600_._22_._peg_._933 or 1600_._22_._peg_._934
Subsystem: superpathway of pentose and pentitol degradation

1. 1,4-dihydroxy-2-naphthoate octaprenyltransferase, EC 2.5.1.74
   1-4-Dihydroxy-2-naphthoate + Farnesylfarnesylgeraniol -> CO2 + PPi + 2-Demethylmenaquinol 8  (cytosol)
Subsystem: superpathway of chorismate metabolism

1. (S)-3-methyl-2-oxopentanoate:NAD+ 2-oxidoreductase (CoA-methylbutanoylating), EC 1.2.1.-, 1.2.1.25
   NAD + CoA + 3MOP -> NADH + CO2 + 2-Methylbutyryl-CoA  (cytosol)
Subsystem: L-isoleucine degradation I

1. 4-methyl-2-oxopentanoate:NAD+ oxidoreductase (CoA-mehtylpropanoylating), EC 1.2.1.25
   NAD + CoA + 4MOP -> NADH + CO2 + Isovaleryl-CoA  (cytosol)
Subsystem: L-leucine degradation I

1. UDP-N-acetyl-D-glucosamine:undecaprenyl-phosphate N-acetyl-D-glucosamine phosphotransferase, EC 2.7.8.33
   UDP-N-acetylglucosamine + Undecaprenylphosphate -> UMP + Undecaprenyl diphospho N-acetyl-glucosamine  (cytosol)
Subsystem: enterobacterial common antigen biosynthesis

1. 4-hydroxybenzoate,NADH:oxygen oxidoreductase (1-hydroxylating, decarboxylating), EC 1.14.13.64
   H2O + NAD + CO2 + Quinol -> NADH + O2 + 2 H+ + 4-Hydroxybenzoate  (cytosol)
Subsystem: Benzoate degradation

1. UDP-N-acetyl-D-mannosamine:N-acetyl-beta-D-glucosaminyldiphosphoundecaprenol beta-1,4-N-acetylmannosaminyltransferase, EC 2.4.1.187
   UDP-N-acetyl-D-mannosamine + Undecaprenyl diphospho N-acetyl-glucosamine -> UDP + N-Acetyl-beta-D-mannosaminyl-1,4-N-acetyl-D- glucosaminyldiphosphoundecaprenol  (cytosol)
Subsystem: poly(ribitol phosphate) wall teichoic acid biosynthesis I (B. subtilis)

1. Choline sulfate sulfohydrolase, EC 3.1.6.6
   H2O + Choline sulfate -> Sulfate + H+ + Choline  (cytosol)
Subsystem: choline-O-sulfate degradation